lane122s000602_bin.1.o (franciscozorrilla/soil_auxo): Threonine and Lysine Metabolism
Organism: an organism or community that the file does not name
15 reactions and 13 genes.
The model file names no subsystems; reactions are grouped by the subsystem or pathway that their identifiers have in BiGG, VMH, KEGG or MetaCyc, so a group may be only a fragment of its pathway.

reaction | equation | compartment | EC | gene rule | PMID
ASAD: Aspartate-semialdehyde dehydrogenase | L-Aspartate 4-semialdehyde + Nicotinamide adenine dinucleotide phosphate + Phosphate <=> 4-Phospho-L-aspartate + H+ + Nicotinamide adenine dinucleotide phosphate - reduced | cytosol | 1.2.1.11 | k141_557729_flag_1_multi_6_0000_len_6400_2 | -
ASPK: Aspartate kinase | L-Aspartate + ATP <=> 4-Phospho-L-aspartate + ADP | cytosol | 2.7.2.4 | - | -
ATHRDHr: L-allo-threonine dehydrogenase | L-Allo-threonine + Nicotinamide adenine dinucleotide phosphate <=> L-2-Amino-3-oxobutanoate + H+ + Nicotinamide adenine dinucleotide phosphate - reduced | cytosol | 1.1.1.381 | k141_544508_flag_1_multi_7_8425_len_12945_10 | -
DHDPS: Dihydrodipicolinate synthase | L-Aspartate 4-semialdehyde + Pyruvate => 2,3-Dihydrodipicolinate + 2 H2O + H+ | cytosol | - | k141_712590_flag_0_multi_9_7960_len_5332_4 or k141_755886_flag_1_multi_7_1068_len_24639_4 | -
DHDPRy: Dihydrodipicolinate reductase (NADPH) | 2,3-Dihydrodipicolinate + H+ + Nicotinamide adenine dinucleotide phosphate - reduced => Nicotinamide adenine dinucleotide phosphate + 2,3,4,5-Tetrahydrodipicolinate | cytosol | 1.3.1.26 | - | -
THDPS: Tetrahydrodipicolinate succinylase | H2O + Succinyl-CoA + 2,3,4,5-Tetrahydrodipicolinate => Coenzyme A + N-Succinyl-2-L-amino-6-oxoheptanedioate | cytosol | 2.3.1.117 | - | -
SDPTA: Succinyldiaminopimelate transaminase | 2-Oxoglutarate + N-Succinyl-LL-2,6-diaminoheptanedioate <=> L-Glutamate + N-Succinyl-2-L-amino-6-oxoheptanedioate | cytosol | 2.6.1.17 | k141_78858_flag_0_multi_6_4505_len_1990_3 | -
HSK: Homoserine kinase | ATP + L-Homoserine => ADP + H+ + O-Phospho-L-homoserine | cytosol | 2.7.1.39 | - | -
THRS: Threonine synthase | H2O + O-Phospho-L-homoserine => Phosphate + L-Threonine | cytosol | 4.2.3.1 | k141_221904_flag_0_multi_7_9945_len_14102_7 or k141_528261_flag_0_multi_7_5524_len_3586_2 | -
THRA: Threonine aldolase | L-Threonine => Acetaldehyde + Glycine | cytosol | 4.1.2.48, 4.1.2.5 | k141_186660_flag_0_multi_6_9575_len_4381_4 or k141_382512_flag_1_multi_7_1087_len_5890_3 or k141_538933_flag_1_multi_7_0000_len_3144_3 | -
SDPDS: Succinyl-diaminopimelate desuccinylase | H2O + N-Succinyl-LL-2,6-diaminoheptanedioate => LL-2,6-Diaminoheptanedioate + Succinate | cytosol | 3.5.1.18 | k141_331138_flag_1_multi_8_1718_len_11237_9 or k141_729353_flag_1_multi_10_0000_len_9380_5 | -
DAPE: Diaminopimelate epimerase | LL-2,6-Diaminoheptanedioate <=> Meso-2,6-Diaminoheptanedioate | cytosol | 5.1.1.7 | - | -
DAPDC: Diaminopimelate decarboxylase | Meso-2,6-Diaminoheptanedioate + H+ => CO2 + L-Lysine | cytosol | 4.1.1.20 | - | -
LYSDC: Lysine decarboxylase | H+ + L-Lysine => 1,5-Diaminopentane + CO2 | cytosol | 4.1.1.18 | k141_377803_flag_0_multi_6_6412_len_21644_11 | -
THRA2: L-allo-Threonine Aldolase | L-Allo-threonine => Acetaldehyde + Glycine | cytosol | - | k141_186660_flag_0_multi_6_9575_len_4381_4 or k141_382512_flag_1_multi_7_1087_len_5890_3 | -